LF_bin_17_pep (JianfengLiu1/Biohydrogen_GEMs_iMeta): Fatty Acid Metabolism
Organism: an organism or community that the file does not name
7 reactions.
The model file names no subsystems; reactions are grouped by the subsystem or pathway that their identifiers have in BiGG, VMH, KEGG or MetaCyc, so a group may be only a fragment of its pathway.

reaction | equation | compartment | EC | gene rule | PMID
Palmitoyl CoA desaturase  n C160CoA   n C161CoA | H+ + Nicotinamide adenine dinucleotide phosphate - reduced + O2 + Palmitoyl-CoA (n-C16:0CoA) → 2 H2O + Hexadecenoyl-CoA (n-C16:1CoA) + Nicotinamide adenine dinucleotide phosphate | cytosol | 1.14.19.1 | - | -
FAD_11 | Coenzyme A + Flavin adenine dinucleotide oxidized + Nicotinamide adenine dinucleotide + Octanoyl-CoA (n-C8:0CoA) + 2 H+ → Acetyl-CoA + Flavin adenine dinucleotide reduced + Hexacosanoyl-CoA + Nicotinamide adenine dinucleotide - reduced | cytosol | - | - | -
FAD_12 | Coenzyme A + Flavin adenine dinucleotide oxidized + Hexacosanoyl-CoA + Nicotinamide adenine dinucleotide → Acetyl-CoA + Butanoyl-CoA + Flavin adenine dinucleotide reduced + Nicotinamide adenine dinucleotide - reduced + 2 H+ | cytosol | - | - | -
FAD_13 | Butanoyl-CoA + Coenzyme A + Flavin adenine dinucleotide oxidized + 3 H2O + Nicotinamide adenine dinucleotide → 2 Acetyl-CoA + Flavin adenine dinucleotide reduced + 3 H+ + Nicotinamide adenine dinucleotide - reduced | cytosol | - | - | -
FAO11 | ATP + 8 Coenzyme A + 6 Flavin adenine dinucleotide oxidized + 7 H2O + Hexadecenoate (n-C16:1) + 7 Nicotinamide adenine dinucleotide → 8 Acetyl-CoA + AMP + 6 Flavin adenine dinucleotide reduced + 7 H+ + 7 Nicotinamide adenine dinucleotide - reduced + Diphosphate | cytosol | - | - | -
Fatty acid oxidation (octadecanoate) | ATP + 9 Coenzyme A + 8 Flavin adenine dinucleotide oxidized + 8 H2O + 8 Nicotinamide adenine dinucleotide + Octadecanoate (n-C18:0) → 9 Acetyl-CoA + AMP + 8 Flavin adenine dinucleotide reduced + 8 H+ + 8 Nicotinamide adenine dinucleotide - reduced + Diphosphate | cytosol | - | - | -
Fatty acid synthase  n C120 | Decanoate (n-C10:0) + 3 H+ + Malonyl CoA + 2 Nicotinamide adenine dinucleotide phosphate - reduced → CO2 + Coenzyme A + Dodecanoate (n-C12:0) + H2O + 2 Nicotinamide adenine dinucleotide phosphate | cytosol | 2.3.1.85 | - | -